workspaceFinalTests12thSep (franciscozorrilla/Chalmers-iGEM2018): prostaglandin biosynthesis
Organism: an organism or community that the file does not name
68 reactions and 52 genes.

- 11-dehydro-thromboxane B2 + H+ + NADH ⇌ NAD+ + thromboxane B2 in the system. HMR 1317, no gene assigned.
- H2O + thromboxane A2 ⇌ thromboxane B2 in the system. HMR 1315, no gene assigned.
- 6-oxo-prostaglandin E1 + 2 H+ + H2O ⇌ 6-oxo-prostaglandin F1alpha + H2O2 in the system. HMR_1319, no gene assigned.
- 6-oxo-prostaglandin F1alpha ⇌ H2O + prostaglandin I2 in the system. HMR_1310, no gene assigned.
- 6-oxo-prostaglandin F1alpha + H+ + NADH ⇌ NAD+ + prostaglandin F1alpha in the system. HMR_1320, no gene assigned.
- H2O + prostaglandin A2 ⇌ prostaglandin E2 in the system. HMR 1321 (EC 4.2.1.-), encoded by RPP14 or SCARF2.
- H2O + prostaglandin B2 ⇌ prostaglandin E2 in the system. HMR_1324, no gene assigned.
- H2O + prostaglandin-PGE2-glyceryl ester ⇌ glycerol + prostaglandin E2 in the system. HMR_1341 (EC 3.1.-.-), no gene assigned.
- H2O + prostaglandin-PGE2-1-glyceryl ester ⇌ glycerol + prostaglandin E2 in the system. HMR_1342 (EC 3.1.-.-), no gene assigned.
- H2O + prostaglandin-PGE2-3-glyceryl ester ⇌ glycerol + prostaglandin E2 in the system. HMR_1343 (EC 3.1.-.-), no gene assigned.
- 2-arachidonoylglycerol + H2O ⇌ arachidonate + glycerol in the system. HMR_1347 (EC 3.5.1.99), encoded by FAAH.
- arachidonate + 2 O2 → prostaglandin G2 in the system. Prostaglandin-Endoperoxide Synthase (EC 1.14.99.1), encoded by PTGS2 or PTGS1.
- 2 H+ + prostaglandin G2 → H2O + prostaglandin H2 in the system. Prostaglandin-Endoperoxide Synthase (EC 1.14.99.1), encoded by PTGS2 or PTGS1.
- prostaglandin H2 → prostaglandin I2 in the system. HMR_1308 (EC 5.3.99.4), encoded by PTGIS.
- prostaglandin H2 → prostaglandin E2 in the system. HMR_1312 (EC 5.3.99.3), encoded by PTGES3 or PTGES2 or PTGES.
- prostaglandin H2 → thromboxane A2 in the system. HMR_1313 (EC 5.3.99.5), encoded by TBXAS1.
- prostaglandin H2 → prostaglandin D2 in the system. HMR_1330 (EC 5.3.99.2), encoded by PTGDS or HPGDS.
- H+ + NADPH + prostaglandin D2 ⇌ NADP+ + prostaglandin F2alpha in the system. (5Z, 13E)- (15S)-9Alpha, 11Alpha, 15-Trihydroxyprosta-5, 13-Dienoate:NADP+ 11-Oxidoreductase (EC 1.1.1.188), encoded by AKR1C3.
- NAD+ + prostaglandin F2alpha → H+ + NADH + prostaglandin H2 in the system. HMR 1325 (EC 1.1.1.188), encoded by AKR1C3.
- 12(S)-HHT + malonic-dialdehyde ⇌ prostaglandin H2 in the system. HMR_1339 (EC 5.3.99.5), encoded by TBXAS1.
- NADP+ + prostaglandin F2alpha → H+ + NADPH + prostaglandin H2 in the system. HMR_1326 (EC 1.1.1.188), encoded by AKR1C3.
- NADP+ + prostaglandin F2alpha → H+ + NADPH + prostaglandin E2 in the system. HMR_1327 (EC 1.1.1.184, 1.1.1.189), encoded by DHRS4 or CBR1 or CBR3 or AKR1C3.
- 15-keto-prostaglandin F2alpha + H+ + NADH ⇌ NAD+ + prostaglandin F2alpha in the system. HMR_1328, no gene assigned.
- H2O + prostaglandin J2 ⇌ prostaglandin D2 in the system. HMR 1332, no gene assigned.
- 15-deoxy-PGD2 + H2O ⇌ prostaglandin D2 in the system. HMR_1334, no gene assigned.
- delta-12-prostaglandin J2 + H2O ⇌ prostaglandin D2 in the system. HMR_1335, no gene assigned.
- 15-dehydro-prostaglandin D2 + H+ + NADPH ⇌ NADP+ + prostaglandin D2 in the system. HMR_1336, no gene assigned.
- 15-deoxy-delta-12,14-PGD2 + H2O ⇌ prostaglandin D2 in the system. HMR_1338, no gene assigned.
- 9-deoxy-delta12-PGD2 + H2O ⇌ 2 H+ + prostaglandin D2 in the system. HMR_1383, no gene assigned.
- arachidonate + ethanolamine → anandamide + H2O in the system. HMR_1346 (EC 3.5.1.99), encoded by FAAH.
- arachidonate + O2 → 8-peroxy-(5Z,9E,11Z,14Z)-eicosatetraenoate + H+ in the system. HMR_1355, no gene assigned.
- 8-peroxy-(5Z,9E,11Z,14Z)-eicosatetraenoate + ascorbate + O2 → 5,9-cyclo-6,8-cycloperoxy-12-hydroperoxy-(10E,14Z)-eicosadienoate + monodehydroascorbate in the system. HMR_1356, no gene assigned.
- 5,9-cyclo-6,8,12-trihydroxy-(10E,14Z)-eicosadienoic acid + dehydroascorbic acid + H2O ⇌ 5,9-cyclo-6,8-cycloperoxy-12-hydroperoxy-(10E,14Z)-eicosadienoate + ascorbate + 2 H+ in the system. HMR_1357, no gene assigned.
- 9-peroxy-(5Z,7E,11Z,14Z)-eicosatetraenoate + ascorbate + O2 → 9,11-cycloperoxy-5-hydroperoxy-(6E,14Z)-eicosadienoate + monodehydroascorbate in the system. HMR_1359, no gene assigned.
- 5,9,11-trihydroxyprosta-(6E,14Z)-dien-1-oate + dehydroascorbic acid + H2O ⇌ 9,11-cycloperoxy-5-hydroperoxy-(6E,14Z)-eicosadienoate + ascorbate + 2 H+ in the system. HMR_1360, no gene assigned.
- 11-peroxy-(5Z,8Z,12E,14Z)-eicosatetraenoate + ascorbate + O2 → 9,11-cycloperoxy-15-hydroperoxy-(5Z,13E)-eicosadienoate + monodehydroascorbate in the system. HMR_1362, no gene assigned.
- 9,11,15-trihydroxyprosta-(5Z,13E)-dien-1-oate + H2O ⇌ 9,11-cycloperoxy-15-hydroperoxy-(5Z,13E)-eicosadienoate + 4 H+ in the system. HMR_1363, no gene assigned.
- 12-peroxy-(5Z,8Z,10E,14Z)-eicosatetraenoate + ascorbate + O2 → 11,15-cyclo-12,14-cycloperoxy-8-hydroperoxy-(5Z,9E)-eicosadienoate + monodehydroascorbate in the system. HMR_1365, no gene assigned.
- 11,15-cyclo-12,14-cycloperoxy-8-hydroperoxy-(5Z,9E)-eicosadienoate + 4 H+ ⇌ 11,15-cyclo-8,12,14-trihydroxy-(5Z,9E)-eicosadienoic acid + H2O in the system. HMR_1366, no gene assigned.
- 9-peroxy-(5Z,7E,11Z,14Z)-eicosatetraenoate + H+ ⇌ arachidonate + O2- in the system. HMR_1358, no gene assigned.
- 11-peroxy-(5Z,8Z,12E,14Z)-eicosatetraenoate + H+ ⇌ arachidonate + O2- in the system. HMR_1361, no gene assigned.
- 12-peroxy-(5Z,8Z,10E,14Z)-eicosatetraenoate + H+ ⇌ arachidonate + O2- in the system. HMR_1364, no gene assigned.
- prostaglandin A2 ⇌ prostaglandin C2 in the system. HMR_1322 (EC 5.3.-.-), no gene assigned.
- prostaglandin B2 ⇌ prostaglandin C2 in the system. HMR_1323 (EC 5.3.3.9), no gene assigned.
- 13,14-dihydro-15-keto-PGD2 ⇌ 15-dehydro-prostaglandin D2 + 2 H+ in the system. HMR_1337, no gene assigned.
- 15-oxo-prostaglandin E2-glyceryl ester + H+ + NADPH ⇌ NADP+ + prostaglandin-PGE2-glyceryl ester in the system. HMR_1344 (EC 1.1.1.141), encoded by HPGD.
- H2O + prostaglandin-PGB2-glyceryl ester ⇌ prostaglandin-PGE2-glyceryl ester in the system. HMR_1345, no gene assigned.
- 1-lyso-2-arachidonoyl-phosphatidate + H2O ⇌ 2-arachidonoylglycerol + Pi in the system. HMR_1352 (EC 3.1.3.4), encoded by PLPP1 or LPIN2 or PLPPR2 or PLPPR4 or PLPPR3 or LPIN3 or LPIN1 or PLPP2 or PLPP5 or PLPP3 or PLPP4.
- 2-arachidonoylglycerol + O2 → 12-hydroperoxyeicosatetraenoate-glyceryl-ester in the system. HMR_1350 (EC 1.14.99.1), encoded by PTGS2 or PTGS1.
- GSH + prostaglandin A2 ⇌ S-(PGA2)-glutathione in the system. HMR_1370 (EC 2.5.1.18), encoded by MGST1 or GSTO2 or GSTP1 or MGST2 or GSTT2 or GSTZ1 or GSTT2B or GSTM1 or GSTM5 or GSTM3 or MGST3 or PTGES or GSTO1 or HPGDS or GSTM4 or GSTA4 or GSTA3 or GSTA5 or ENSG00000184674 or GSTK1 or GSTM2 or GSTA1 or GSTA2.
- 15-deoxy-delta-12,14-PGJ2 + H2O ⇌ delta-12-prostaglandin J2 in the system. HMR_1374, no gene assigned.
- delta-12-prostaglandin J2 ⇌ prostaglandin J2 in the system. HMR 1373, no gene assigned.
- GSH + prostaglandin J2 ⇌ S-(PGJ2)-glutathione in the system. HMR_1367 (EC 1.1.1.188, 2.5.1.18), encoded by MGST1 or GSTO2 or GSTP1 or MGST2 or GSTT2 or GSTZ1 or GSTT2B or GSTM1 or GSTM5 or GSTM3 or MGST3 or PTGES or GSTO1 or HPGDS or GSTM4 or GSTA4 or GSTA3 or GSTA5 or ENSG00000184674 or AKR1C3 or ENSG00000196326 or GSTK1 or GSTM2 or GSTA1 or GSTA2.
- 15-deoxy-prostaglandin J2 + H2O ⇌ prostaglandin J2 in the system. HMR_1375, no gene assigned.
- 15-deoxy-prostaglandin J2 + H2O ⇌ delta-12-prostaglandin J2 in the system. HMR_1376, no gene assigned.
- delta-12-prostaglandin J2 + GSH ⇌ S-(9-deoxy-delta9,12-PGD2)-glutathione in the system. HMR_1379 (EC 2.5.1.18), encoded by MGST1 or GSTO2 or GSTP1 or MGST2 or GSTT2 or GSTZ1 or GSTT2B or GSTM1 or GSTM5 or GSTM3 or MGST3 or PTGES or GSTO1 or HPGDS or GSTM4 or GSTA4 or GSTA3 or GSTA5 or ENSG00000184674 or GSTK1 or GSTM2 or GSTA1 or GSTA2.
- H+ + NADPH + S-(9-deoxy-delta9,12-PGD2)-glutathione ⇌ NADP+ + S-(11-OH-9-deoxy-delta9,12-PGD2)-glutathione in the system. HMR_1382 (EC 1.1.1.188), encoded by AKR1C3.
- 9-deoxy-delta12-PGD2 + GSH ⇌ S-(9-deoxy-delta12-PGD2)-glutathione in the system. HMR_1384 (EC 2.5.1.18), encoded by MGST1 or GSTO2 or GSTP1 or MGST2 or GSTT2 or GSTZ1 or GSTT2B or GSTM1 or GSTM5 or GSTM3 or MGST3 or PTGES or GSTO1 or HPGDS or GSTM4 or GSTA4 or GSTA3 or GSTA5 or ENSG00000184674 or GSTK1 or GSTM2 or GSTA1 or GSTA2.
- H+ + NADPH + S-(9-deoxy-delta12-PGD2)-glutathione ⇌ NADP+ + S-(11-hydroxy-9-deoxy-delta12-PGD2)-glutathione in the system. HMR_1387 (EC 1.1.1.188), encoded by AKR1C3.
- dihomo-gamma-linolenate + 2 O2 → 15-HpETrE in the system. Arachidonate 15-Lipoxygenase (EC 1.13.11.33), encoded by ALOX15 or ALOX15B.
- 15(S)-HETrE + H2O ⇌ 15-HpETrE + 2 H+ in the system. HMR_1389, no gene assigned.
- dihomo-gamma-linolenate + 2 O2 → prostaglandin G1 in the system. Prostaglandin-Endoperoxide Synthase (EC 1.14.99.1), encoded by PTGS2 or PTGS1.
- 2 H+ + prostaglandin G1 ⇌ H2O + prostaglandin H1 in the system. HMR_1393 (EC 1.14.99.1), encoded by PTGS2 or PTGS1.
- prostaglandin E1 ⇌ prostaglandin H1 in the system. HMR_1394 (EC 5.3.99.3), encoded by PTGES3 or PTGES2 or PTGES.
- H2O + prostaglandin A1 ⇌ prostaglandin E1 in the system. HMR_1395 (EC 4.2.1.-), encoded by RPP14 or SCARF2.
- GSH + prostaglandin A1 ⇌ S-(PGA1)-glutathione in the system. HMR_1398 (EC 2.5.1.18), encoded by MGST1 or GSTO2 or GSTP1 or MGST2 or GSTT2 or GSTZ1 or GSTT2B or GSTM1 or GSTM5 or GSTM3 or MGST3 or PTGES or GSTO1 or HPGDS or GSTM4 or GSTA4 or GSTA3 or GSTA5 or ENSG00000184674 or GSTK1 or GSTM2 or GSTA1 or GSTA2.
- prostaglandin A1 ⇌ prostaglandin C1 in the system. HMR_1401 (EC 5.3.3.9), no gene assigned.
- prostaglandin B1 ⇌ prostaglandin C1 in the system. HMR_1402 (EC 5.3.3.9), no gene assigned.